Ralstonia solanacearum (kerima01/FluxAnalysis_Ralstonia): Isoprenoid biosynthesis
Organism: Ralstonia solanacearum
13 reactions and 16 genes.

1. 1 hydroxy 2 methyl 2 E butenyl 4 diphosphate reductase ipdp (IPDPS), EC 1.17.1.2
   proton H + Nicotinamide adenine dinucleotide reduced + 1 hydroxy 2 methyl 2 E butenyl 4 diphosphate → H2O + NAD+ + Isopentenyl_diphosphate  (cytoplasm)
   Genes: RSc2442

2. geranyltranstransferase (GRTT), EC 2.5.1.10
   Geranyl_diphosphate + Isopentenyl_diphosphate → Farnesyl_diphosphate + Diphosphate  (cytoplasm)
   Genes: RSc2222

3. Octaprenyl pyrophosphate synthase (OCTDPS), EC 2.5.1.90
   5 Isopentenyl_diphosphate + Farnesyl_diphosphate → all trans Octaprenyl diphosphate + 5 Diphosphate  (cytoplasm)
   Genes: RSc2823

4. Undecaprenyl diphosphate synthase (UDCPDPS), EC 2.5.1, 2.5.1.31, 2.5.1.
   Farnesyl_diphosphate + 8 Isopentenyl_diphosphate → Undecaprenyl_diphosphate + 8 Diphosphate  (cytoplasm)
   Genes: RSc1408

5. dimethylallyltranstransferase (DMATT), EC 2.5.1.1
   Dimethylallyl_diphosphate + Isopentenyl_diphosphate → Geranyl_diphosphate + Diphosphate  (cytoplasm)
   Genes: RSc2222

6. isopentenyl diphosphate D isomerase (IPDDI), EC 5.3.3.2
   Isopentenyl_diphosphate ⇌ Dimethylallyl_diphosphate  (cytoplasm)
   Genes: NoAssignment

7. 2C methyl D erythritol 2 4 cyclodiphosphate dehydratase (MECDPDH3)
   proton H + 2 ferredoxin reduced 2 4Fe 4S + 2 C methyl D erythritol 2 4 cyclodiphosphate → H2O + 2 ferredoxin oxidized 2 4Fe 4S + 1 hydroxy 2 methyl 2 E butenyl 4 diphosphate  (cytoplasm)
   Genes: (RSc1215 and RSc0391) or (RSc1215 and RSc0329) or (RSc1215 and RSc1025) or (RSp0807 and RSc1215) or (RSc1114 and RSc1215)

8. 1 hydroxy 2 methyl 2 E butenyl 4 diphosphate reductase dmpp (DMPPS), EC 1.17.1.2
   proton H + Nicotinamide adenine dinucleotide reduced + 1 hydroxy 2 methyl 2 E butenyl 4 diphosphate → H2O + NAD+ + Dimethylallyl_diphosphate  (cytoplasm)
   Genes: RSc2442

9. 1 deoxy D xylulose reductoisomerase (DXPRIi), EC 1.1.1.267
   proton H + 1 deoxy D xylulose 5 phosphate + Nicotinamide adenine dinucleotide phosphate reduced → NADP+ + 2 C methyl D erythritol 4 phosphate  (cytoplasm)
   Genes: RSc1410

10. 2 C methyl D erythritol 4 phosphate cytidylyltransferase (MEPCT), EC 2.7.7.60
   CTP + proton H + 2 C methyl D erythritol 4 phosphate → 4 cytidine 5 diphospho 2 C methyl D erythritol + Diphosphate  (cytoplasm)
   Genes: RSc1643

11. 4 cytidine 5 diphospho 2 C methyl D erythritol kinase (CDPMEK), EC 2.7.1.148
   4 cytidine 5 diphospho 2 C methyl D erythritol + ATP → proton H + ADP + 2 phospho 4 cytidine 5 diphospho 2 C methyl D erythritol  (cytoplasm)
   Genes: RSc0396

12. 2 C methyl D erythritol 2 4 cyclodiphosphate synthase (MECDPS), EC 4.6.1.12
   2 phospho 4 cytidine 5 diphospho 2 C methyl D erythritol → 2 C methyl D erythritol 2 4 cyclodiphosphate + CMP  (cytoplasm)
   Genes: RSc1644

13. 1 deoxy D xylulose 5 phosphate synthase (DXPS), EC 2.2.1.7
   proton H + Pyruvate + Glyceraldehyde 3 phosphate → CO2 + 1 deoxy D xylulose 5 phosphate  (cytoplasm)
   Genes: RSc2221

Genes: RSc2442, RSc2222, RSc1215, RSc0391, RSc0329, RSc1025, RSp0807, RSc1114, RSc1410, RSc1644, RSc2823, RSc2221, RSc1643, RSc1408, RSc0396, NoAssignment